One subsystem of KBase model GCF_001420915.1, a genome-scale metabolic model of Agarivorans gilvus: 7 reactions and 4 genes.
The model file names no subsystems; reactions are grouped by the subsystem or pathway that their identifiers have in BiGG, VMH, KEGG or MetaCyc, so a group may be only a fragment of its pathway.

1. Undecaprenyl-diphosphate phosphohydrolase, EC 3.6.1.27
   H2O + Bactoprenyl diphosphate => Phosphate + 2 H+ + Undecaprenylphosphate  (cytosol)
   Genes: AR383_RS17085

2. UDPMurAc(oyl-L-Ala-D-gamma-Glu-L-Lys-D-Ala-D-Ala):undecaprenyl-phosphate phospho-N-acetylmuramoyl-pentapeptide-transferase, EC 2.7.8.13
   Undecaprenylphosphate + UDPMurAc(oyl-L-Ala-D-gamma-Glu-L-Lys-D-Ala-D-Ala) <=> UMP + MurAc(oyl-L-Ala-D-gamma-Glu-L-Lys-D-Ala-D-Ala)-diphospho- undecaprenol  (cytosol)
   Genes: AR383_RS08840

3. UDP-N-acetylmuramoyl-L-alanyl-gamma-D-glutamyl-meso-2,6-diaminopimeloyl-D-alanyl-D-alanine:undecaprenyl-phosphate phospho-N-acetylmuramoyl-pentapeptide-transferase, EC 2.7.8.13
   Undecaprenylphosphate + UDP-N-acetylmuramoyl-L-alanyl-D-glutamyl-6-carboxy-L-lysyl-D-alanyl- D-alanine <=> UMP + Undecaprenyl-diphospho-N-acetylmuramoyl-L-alanyl-D-glutamyl-meso-2-6-diaminopimeloyl-D-alanyl-D-alanine  (cytosol)
   Genes: AR383_RS08840

4. UDP-N-acetyl-D-glucosamine:undecaprenyl-diphospho-N-acetylmuramoyl-L-alanyl-gamma-D-glutamyl-meso-2,6-diaminopimeloyl-D-alanyl-D-alanine 4-beta-N-acetylglucosaminlytransferase, EC 2.4.1.227
   UDP-N-acetylglucosamine + Undecaprenyl-diphospho-N-acetylmuramoyl-L-alanyl-D-glutamyl-meso-2-6-diaminopimeloyl-D-alanyl-D-alanine <=> UDP + Undecaprenyl-diphospho-N-acetylmuramoyl--N-acetylglucosamine-L-ala-D-glu-meso-2-6-diaminopimeloyl-D-ala-D-ala  (cytosol)
   Genes: AR383_RS08825

5. Undecaprenyl-diphospho-N-acetylmuramoyl-(N-acetylglucosamine)-, EC 6.3.1.2
   ATP + NH3 + Undecaprenyl-diphospho-N-acetylmuramoyl--N-acetylglucosamine-L-ala-D-glu-meso-2-6-diaminopimeloyl-D-ala-D-ala => ADP + Phosphate + H+ + Undecaprenyl-diphospho-N-acetylmuramoyl-(N-acetylglucosamine)-L-alanyl-D-glutaminyl-meso-2,6-diaminopimeloyl-D-alanyl-D-alanine  (cytosol)
   Genes: AR383_RS11115

6. UDP-N-acetyl-D-glucosamine:N-acetyl-alpha-D-muramyl(oyl-L-Ala-gamma-D-Glu-L-Lys-D-Ala-D-Ala)-diphosphoundecaprenol 4-beta-N-acetylglucosaminlytransferase, EC 2.4.1.227
   UDP-N-acetylglucosamine + MurAc(oyl-L-Ala-D-gamma-Glu-L-Lys-D-Ala-D-Ala)-diphospho- undecaprenol <=> UDP + Undecaprenyl-diphospho-N-acetylmuramoyl-(N-acetylglucosamine)-L-alanyl-gamma-D-glutamyl-L-lysyl-D-alanyl-D-alanine  (cytosol)
   Genes: AR383_RS08825

7. Undecaprenyl-diphospho-N-acetylmuramoyl-(N-acetylglucosamine)-L-alanyl-gamma-D-glutamyl-L-lysyl-D-alanyl-D-alanine:ammonia ligase (ADP-forming), EC 6.3.5.-
   ATP + NH3 + Undecaprenyl-diphospho-N-acetylmuramoyl-(N-acetylglucosamine)-L-alanyl-gamma-D-glutamyl-L-lysyl-D-alanyl-D-alanine => ADP + Phosphate + H+ + Undecaprenyl-diphospho-N-acetylmuramoyl-(N-acetylglucosamine)-L-alanyl-D-isoglutaminyl-L-lysyl-D-alanyl-D-alanine  (cytosol)
   Genes: AR383_RS11115

Genes: AR383_RS08825, AR383_RS08840, AR383_RS11115, AR383_RS17085

Subsystem: Peptidoglycan biosynthesis